A KEGG organism pathway
Organism: Burkholderia pseudomallei 1026b (Prokaryotes > Bacteria > Betaproteobacteria > Burkholderia)
The steps and any description are KEGG's general ones. This genome's genes are matched to them by orthology.
Only part of this genome's gene assignments is listed here.

Reaction sequence 1
1) Acetyl-CoA <=> Acetyl phosphate. Acetyl-CoA + Orthophosphate <=> CoA + Acetyl phosphate (R00230, EC 2.3.1.8). Catalysed by phosphate acetyltransferase: BP1026B_II2096.
2) Acetyl phosphate <=> Acetate. ATP + Acetate <=> ADP + Acetyl phosphate (R00315, EC 2.7.2.1). Catalysed by acetate kinase: BP1026B_II2097.

Reaction sequence 2 (genes listed for only part of it)
1) Acetyl-CoA => Pyruvate. Reaction R01196 or R10866.
2) Pyruvate => Phosphoenolpyruvate. ATP + Pyruvate + H2O <=> AMP + Phosphoenolpyruvate + Orthophosphate (R00199, EC 2.7.9.2). Catalysed by pyruvate, water dikinase: ppsA (BP1026B_I1255).
3) Phosphoenolpyruvate => Oxaloacetate. Orthophosphate + Oxaloacetate <=> H2O + Phosphoenolpyruvate + CO2 (R00345, EC 4.1.1.31). Catalysed by phosphoenolpyruvate carboxylase: BP1026B_I2525.
4) Oxaloacetate => (S)-Malate. (S)-Malate + NAD+ <=> Oxaloacetate + NADH + H+ (R00342, EC 1.1.1.37). Catalysed by malate dehydrogenase: mdh (BP1026B_II1843).
5) (S)-Malate <=> Fumarate. (S)-Malate <=> Fumarate + H2O (R01082, EC 4.2.1.2). Catalysed by fumarate hydratase, class I: BP1026B_II0413; fumarate hydratase, class II: fumC (BP1026B_I0844).
6) Fumarate <=> Succinate. Quinone + Succinate <=> Hydroquinone + Fumarate (R02164, EC 1.3.5.1). Catalysed by succinate dehydrogenase flavoprotein subunit: sdhA (BP1026B_II1838); succinate dehydrogenase iron-sulfur subunit: sdhB (BP1026B_II1837), BP1026B_II2435; succinate dehydrogenase cytochrome b subunit: BP1026B_II1840; succinate dehydrogenase membrane anchor subunit: BP1026B_II1839.
7) Succinate => Succinyl-CoA. ATP + Succinate + CoA <=> ADP + Orthophosphate + Succinyl-CoA (R00405, EC 6.2.1.5). Catalysed by succinyl-CoA synthetase alpha subunit: sucD (BP1026B_I2770); succinyl-CoA synthetase beta subunit: sucC (BP1026B_I2771).
8) Succinyl-CoA => 2-Oxoglutarate. Reaction R01197.
9) 2-Oxoglutarate => Isocitrate. Isocitrate + NADP+ <=> 2-Oxoglutarate + CO2 + NADPH + H+ (R00267, EC 1.1.1.42). Catalysed by isocitrate dehydrogenase: icd (BP1026B_I2646).
10) Isocitrate => cis-Aconitate. Isocitrate <=> cis-Aconitate + H2O (R01900, EC 4.2.1.3). Catalysed by aconitate hydratase: BP1026B_II1847.
11) cis-Aconitate => Citrate. Citrate <=> cis-Aconitate + H2O (R01325, EC 4.2.1.3). Catalysed by aconitate hydratase: BP1026B_II1847.
12) Citrate => (3S)-Citryl-CoA. Reaction R01322.
13) (3S)-Citryl-CoA => Oxaloacetate + Acetyl-CoA. Reaction R00354.

Further reactions
* Acetyl-CoA => Malonyl-CoA. ATP + Acetyl-CoA + HCO3- <=> ADP + Orthophosphate + Malonyl-CoA (R00742, EC 6.4.1.2). Catalysed by acetyl-CoA carboxylase, biotin carboxylase subunit: accC (BP1026B_I0323), BP1026B_II0219; acetyl-CoA carboxylase carboxyl transferase subunit alpha: accA (BP1026B_I1148); acetyl-CoA carboxylase carboxyl transferase subunit beta: accD (BP1026B_II1814).
* Acetoacetyl-CoA => Acetyl-CoA. 2 Acetyl-CoA <=> CoA + Acetoacetyl-CoA (R00238, EC 2.3.1.16, 2.3.1.9). Catalysed by acetyl-CoA C-acetyltransferase: BP1026B_I0064, BP1026B_I1361, phbA (BP1026B_I1470), BP1026B_I1476, BP1026B_I3135.
* 10-Formyltetrahydrofolate => 5,10-Methenyltetrahydrofolate. 5,10-Methenyltetrahydrofolate + H2O <=> 10-Formyltetrahydrofolate + H+ (R01655, EC 3.5.4.9). Catalysed by methylenetetrahydrofolate dehydrogenase (NADP+) / methenyltetrahydrofolate cyclohydrolase: folD (BP1026B_I1025).
* 5,10-Methenyltetrahydrofolate => 5,10-Methylenetetrahydrofolate. 5,10-Methylenetetrahydrofolate + NADP+ <=> 5,10-Methenyltetrahydrofolate + NADPH (R01220, EC 1.5.1.5). Catalysed by methylenetetrahydrofolate dehydrogenase (NADP+) / methenyltetrahydrofolate cyclohydrolase: folD.
* 5,10-Methylenetetrahydrofolate => 5-Methyltetrahydrofolate. 5-Methyltetrahydrofolate + NAD+ <=> 5,10-Methylenetetrahydrofolate + NADH + H+ (R07168, EC 1.5.1.54). Catalysed by methylenetetrahydrofolate reductase (NADH): metF (BP1026B_I3523).
* Acetate => Acetyl-CoA. ATP + Acetate + CoA <=> AMP + Diphosphate + Acetyl-CoA (R00235, EC 6.2.1.1). Catalysed by acetyl-CoA synthetase: BP1026B_I2077, acoE (BP1026B_II0416), BP1026B_II0683.

Name of this pathway: Carbon fixation pathways in prokaryotes - Burkholderia pseudomallei 1026b
KEGG pathway bpz00720
Class: Metabolism > Energy metabolism

Modules complete in this genome
* Phosphate acetyltransferase-acetate kinase pathway, acetyl-CoA => acetate (M00579)
